One subsystem of AGORA2 Salmonella enterica subsp enterica serovar Enteritidis str 642044 4 1, a genome-scale metabolic model of Salmonella enterica subsp enterica serovar Enteritidis str 642044 4 1, version 2.01: 12 reactions and 4 genes.

1. Dihydrouracil Dehydrogenase (NADP) (5,6-dihydro-fluorouracil)
   5,6-Dihydro-5-fluorouracil + Nicotinamide adenine dinucleotide phosphate <=> 5-Fluorouracil + proton + Nicotinamide adenine dinucleotide phosphate - reduced  (cytosol)
   Genes: 984218.3.3036_36.peg or 984218.3.3037_36.peg

2. 5-aminosalicylic acid acetylation
   5-Aminosalicylic Acid (Mesalamine) + Acetyl-CoA => N-Acetyl-5-Aminosalicylic Acid + Coenzyme A  (cytosol)
   Genes: 984218.3.2146_48.peg

3. Chloramphenicol Microbiota nitroreduction, periplasmatic
   Chloramphenicol [periplasm] + proton [cytosol] + Nicotinamide adenine dinucleotide phosphate - reduced [cytosol] <=> Water [cytosol] + Nicotinamide adenine dinucleotide phosphate [cytosol] + Nitrosochloramphenicol [periplasm]

4. Cytochrome Cbb3 oxidase (Ubiquinol), periplasmatic
   4 proton [cytosol] + 0.5 O2 [cytosol] + Ubiquinol-8 [cytosol] => Water [cytosol] + 4 proton [periplasm] + Ubiquinone-8 [cytosol]

5. Clonazepam Microbiota nitroreduction, periplasmatic
   Clonazepam [periplasm] + 3 proton [cytosol] + 3 Nicotinamide adenine dinucleotide phosphate - reduced [cytosol] <=> 7-Aminoclonazepam [periplasm] + 2 Water [cytosol] + 3 Nicotinamide adenine dinucleotide phosphate [cytosol]

6. Cytosine Deaminase (5-Fluorocytosine)
   5-Fluorocytosine + Water + proton => 5-Fluorouracil + Ammonium  (cytosol)
   Genes: 984218.3.3459.peg

7. H+/K+ Gastric/Non-Gastric P-ATPase And ABC ATPase, periplasmatic, EC 3.6.3.10, 3.6.3.12
   ATP [cytosol] + Water [cytosol] + potassium [periplasm] => ADP [cytosol] + proton [periplasm] + potassium [cytosol] + hydrogenphosphate [cytosol]

8. 5-aminosalicylic acid acetylation
   Acetyl-CoA + Isoniazid <=> N-Acetylisoniazid + Coenzyme A  (cytosol)
   Genes: 984218.3.2146_48.peg

9. Nitrazepam Microbiota nitroreduction, periplasmatic
   3 proton [periplasm] + 3 Nicotinamide adenine dinucleotide phosphate - reduced [cytosol] + Nitrazepam, Benzalin, Neozepam [periplasm] <=> 7-Amino Nitrozepam [periplasm] + 2 Water [periplasm] + 3 Nicotinamide adenine dinucleotide phosphate [cytosol]

10. Selenate reductase (2-demethylmenaquinone), periplasmatic
   2-Demethylmenaquinol 8 [cytosol] + selenate [periplasm] => 2-Demethylmenaquinone 8 [cytosol] + Water [periplasm] + selenite [periplasm]

11. Selenate reductase (Menaquinol), periplasmatic
   Menaquinol 8 [cytosol] + selenate [periplasm] => Water [periplasm] + Menaquinone 8 [cytosol] + selenite [periplasm]

12. NAD(P) transhydrogenase, periplasmatic, EC 1.6.1.1
   2 proton [periplasm] + Nicotinamide adenine dinucleotide - reduced [cytosol] + Nicotinamide adenine dinucleotide phosphate [cytosol] => 2 proton [cytosol] + Nicotinamide adenine dinucleotide [cytosol] + Nicotinamide adenine dinucleotide phosphate - reduced [cytosol]

Genes: 984218.3.3036_36.peg, 984218.3.3037_36.peg, 984218.3.2146_48.peg, 984218.3.3459.peg

Subsystem: Drug metabolism